Biotin metabolism in Clostridium paraputrificum AGR2156
Subsystem of AGORA 1.03 Clostridium paraputrificum AGR2156, a genome-scale metabolic model of Clostridium paraputrificum AGR2156. It holds 3 reactions and 4 genes.

- Biotinyl-5-AMP + Diphosphate => ATP + Biotin + H+ in the cytosol. biotin-[acetyl-CoA-carboxylase] ligase, irreversible, encoded by g.208693.CDS.2954.
- Holocarboxylase (biotin covalent bound to Lys residue of apoC) + ATP + Bicarbonate => ADP + Carboxybiotin-carboxyl-carrier protein + H+ + phosphate in the cytosol. biotin-carboxyl-carrier-protein:carbon-dioxide ligase (ADP-forming), encoded by g.208693.CDS.2954 and g.208693.CDS.1228 and g.208693.CDS.2954 and g.208693.CDS.1318.
- Biocytin + H2O => Biotin + L-lysinium(1+) in the cytosol. Biotinidase (Biotin) (EC 3.5.1.12), encoded by g.208693.CDS.1735.

Genes: g.208693.CDS.2954, g.208693.CDS.1228, g.208693.CDS.1318, g.208693.CDS.1735